One subsystem of AGORA2 Escherichia coli 4 0522, a genome-scale metabolic model of Escherichia coli 4 0522, version 2.01: 26 reactions and 38 genes.

- Citrate ⇌ cis-Aconitate + H2O in the cytosol. aconitase (half-reaction A, Citrate hydro-lyase) (EC 4.2.1.3), encoded by EC40522_RS22225 or (EC40522_RS06870 and EC40522_RS06870).
- cis-Aconitate + H2O ⇌ Isocitrate in the cytosol. aconitase (half-reaction B, Isocitrate hydro-lyase) (EC 4.2.1.3), encoded by EC40522_RS22225 or (EC40522_RS06870 and EC40522_RS06870).
- Isocitrate + NAD+ → 2-Oxoglutarate + CO2 + NADH in the cytosol. isocitrate dehydrogenase NAD irreversible, no gene assigned.
- 2-Oxoglutarate + H+ + Thiamine diphosphate → 3-Carboxy-1-hydroxypropyl-ThPP + CO2 in the cytosol. 2-oxoglutarate dehydrogenase (EC 1.2.4.2), encoded by 869681.4.1135_13.peg or 869681.4.2659_12.peg or 869681.4.2660_11.peg.
- 3-Carboxy-1-hydroxypropyl-ThPP + lipoamide ⇌ S-Succinyldihydrolipoamide + Thiamine diphosphate in the cytosol. 3-Carboxy-1-hydroxypropyl-ThPP:lipoamide (EC 1.2.4.2), encoded by 869681.4.1135_13.peg or 869681.4.2659_12.peg or 869681.4.2660_11.peg.
- Isocitrate + NADP+ → 2-Oxoglutarate + CO2 + NADPH in the cytosol. Isocitrate Dehydrogenase (NADP) (EC 1.1.1.42), encoded by 869681.4.4986_7.peg.
- Isocitrate → glyoxylate + Succinate in the cytosol. Isocitrate lyase (EC 4.1.3.1), encoded by 869681.4.5473_41.peg.
- FAD + Succinate → FADH2 + Fumarate in the cytosol. succinate dehydrogenase, no gene assigned.
- Fumarate + Menaquinol 8 → Menaquinone 8 + Succinate in the cytosol. fumarate reductase (EC 1.3.99.1), encoded by 869681.4.589_26.peg or 869681.4.590_24.peg or 869681.4.592_22.peg.
- L-malate + Menaquinone 8 → Menaquinol 8 + Oxaloacetate in the cytosol. Malate dehydrogenase (menaquinone 8 as acceptor) (EC 1.1.5.4), encoded by 869681.4.1817_40.peg.
- L-malate + NAD+ ⇌ H+ + NADH + Oxaloacetate in the cytosol. Malate Dehydrogenase (EC 1.1.1.299, 1.1.1.37), encoded by 869681.4.2538_38.peg or 869681.4.3871_38.peg.
- ITP(3-) + Oxaloacetate → CO2 + IDP(3-) + Phosphoenolpyruvate in the cytosol. ITP oxaloacetate carboxy lyase adding ITP phosphoenolpyruvate forming, irreversible, encoded by EC40522_RS00660.
- Citrate + CoA + H+ ⇌ Acetyl-CoA + H2O + Oxaloacetate in the cytosol. Oxaloacetate synthase, reversible (EC 2.3.3.1, 2.3.3.3, 4.1.3.7), encoded by 869681.4.2668.peg.
- ATP + Oxaloacetate → ADP + CO2 + Phosphoenolpyruvate in the cytosol. phosphoenolpyruvate carboxykinase (EC 4.1.1.49), encoded by EC40522_RS11200.
- Menaquinone 8 + Succinate → Fumarate + Menaquinol 8 in the cytosol. succinate dehydrogenase (irreversible) (menaquinone8), encoded by 869681.4.2664_33.peg or 869681.4.2665_29.peg.
- 2-Demethylmenaquinol 8 + Fumarate → 2-Demethylmenaquinone 8 + Succinate in the cytosol. fumarate reductase (EC 1.3.99.1), encoded by 869681.4.589_26.peg or 869681.4.590_24.peg or 869681.4.592_22.peg.
- Ubiquinone-8 + Succinate → Fumarate + Ubiquinol-8 in the cytosol. succinate dehydrogenase (irreversible) (EC 1.3.5.2), encoded by 869681.4.2664_33.peg or 869681.4.2665_29.peg.
- Fumarate + Ubiquinol-8 → Ubiquinone-8 + Succinate in the cytosol. fumarate reductase (EC 1.3.99.1), no gene assigned.
- ATP + CoA + Succinate ⇌ ADP + phosphate + Succinyl-CoA in the cytosol. succinyl-CoA synthetase (ADP-forming) (EC 6.2.1.5), encoded by 869681.4.2657_20.peg or 869681.4.2658_21.peg.
- dihydrolipoamide + Succinyl-CoA → S-Succinyldihydrolipoamide + CoA in the cytosol. succinyl-CoA:enzyme N6-(dihydrolipoyl)lysine S-succinyltransferase, irreversible, encoded by 869681.4.1135_13.peg or 869681.4.2659_12.peg or 869681.4.2660_11.peg.
- Fumarate + H2O ⇌ L-malate in the cytosol. Fumarase (EC 4.2.1.2), encoded by 869681.4.3418_34.peg or 869681.4.3419_36.peg or 869681.4.4102_34.peg or 869681.4.575_36.peg.
- FAD + L-malate → FADH2 + Oxaloacetate in the cytosol. (S)-Malate:FAD oxidoreductase, irreversible, encoded by EC40522_RS19105 or WP_000758043.1.
- L-malate + Ubiquinone-8 → Oxaloacetate + Ubiquinol-8 in the cytosol. Malate dehydrogenase (ubiquinone 8 as acceptor) (EC 1.1.5.4), encoded by 869681.4.1817_40.peg.
- L-malate + NAD+ → CO2 + NADH + Pyruvate in the cytosol. malic enzyme (NAD) (EC 1.1.1.38), encoded by WP_000433464.1 or EC40522_RS07935.
- Citrate → Acetate + Oxaloacetate in the cytosol. Citrate Lyase (EC 4.1.3.6), encoded by EC40522_RS14815 or EC40522_RS14810 or EC40522_RS14820.
- FADH2 + Ubiquinone-8 ⇌ FAD + Ubiquinol-8 in the cytosol. succinate dehyrdogenase (EC 1.3.99.1), encoded by ((EC40522_RS24745 or EC40522_RS15295) and (EC40522_RS24740 or EC40522_RS15290 or WP_000775549.1)) or EC40522_RS0228990 or EC40522_RS15285.

Genes: 869681.4.1135_13.peg, 869681.4.2659_12.peg, 869681.4.2660_11.peg, EC40522_RS22225, EC40522_RS06870, EC40522_RS14815, EC40522_RS14810, EC40522_RS14820, 869681.4.589_26.peg, 869681.4.590_24.peg, 869681.4.592_22.peg, 869681.4.3418_34.peg, 869681.4.3419_36.peg, 869681.4.4102_34.peg, 869681.4.575_36.peg, 869681.4.4986_7.peg, 869681.4.5473_41.peg, EC40522_RS19105, WP_000758043.1, 869681.4.2538_38.peg, 869681.4.3871_38.peg, 869681.4.1817_40.peg, WP_000433464.1, EC40522_RS07935, EC40522_RS00660, 869681.4.2668.peg, EC40522_RS11200, EC40522_RS24745, EC40522_RS15295, EC40522_RS24740, EC40522_RS15290, WP_000775549.1, EC40522_RS0228990, EC40522_RS15285, 869681.4.2664_33.peg, 869681.4.2665_29.peg, 869681.4.2657_20.peg, 869681.4.2658_21.peg

Subsystem: Citric acid cycle